Vitamin B6 metabolism in Streptococcus pneumoniae SP19 BS75
Subsystem of AGORA2 Streptococcus pneumoniae SP19 BS75, a genome-scale metabolic model of Streptococcus pneumoniae SP19 BS75, version 2.01. It holds 4 reactions and 5 genes.

reaction | equation | compartment | EC | gene rule | PMID
4-Hydroxy-L-threonine synthase | H2O + O-Phospho-4-hydroxy-L-threonine => 4-Hydroxy-L-threonine + phosphate | cytosol | 4.2.3.1 | CGSSP19BS75_RS19295 | -
Erythrose 4-phosphate dehydrogenase | D-Erythrose 4-phosphate + H2O + NAD+ <=> 4-Phospho-D-erythronate + 2 H+ + NADH | cytosol | 1.2.1.72 | 406562.5.1260.peg | -
Pyridoxine biosynthesis glutamine amidotransferase | Glyceraldehyde 3-phosphate + L-glutamine + D-ribulose 5-phosphate(2-) => L-glutamate + 3 H2O + H+ + phosphate + Pyridoxal 5-phosphate | cytosol | 2.4.2.- | CGSSP19BS75_RS18480 or CGSSP19BS75_RS18485 | -
Pyridoxal Kinase | ATP + Pyridoxal => ADP + H+ + Pyridoxal 5-phosphate | cytosol | 2.7.1.35 | 406562.5.2232_12.peg | -

Genes: CGSSP19BS75_RS19295, 406562.5.1260.peg, CGSSP19BS75_RS18480, CGSSP19BS75_RS18485, 406562.5.2232_12.peg